One subsystem of Phenylobacterium-zucineum (paromita98/RECONSTRUCTION-OF-GENOME-SCALE-METABOLIC-MODEL), a genome-scale metabolic model of Phenylobacterium zucineum: 5 reactions and 1 gene.

reaction | equation | compartment | EC | gene rule | PMID
3-cis-Dodecenoyl-CoA delta3-cis-delta2-trans-isomerase | (3Z)-Dodecenoyl-CoA <-> H+ + (2E)-Dodecenoyl-CoA | cytosol | 5.3.3.8 | NC_011144_1_3649514_3651364 | -
cis,cis-3,6-Dodecadienoyl-CoA delta3-cis-delta2-trans-isomerase | cis,cis-3,6-Dodecadienoyl-CoA <-> trans,cis-Lauro-2,6-dienoyl-CoA | cytosol | 5.3.3.8 | NC_011144_1_3649514_3651364 | -
hexadecenoyl-coa cis-trans isomerization | Hexadecenoyl-CoA -> H+ + (2E)-Hexadecenoyl-CoA | cytosol | 5.3.3.8 | NC_011144_1_3649514_3651364 | -
Octadecenoyl-coa cis-trans isomerization | Octadecenoyl-CoA -> (2E)-Octadecenoyl-CoA | cytosol | 5.3.3.8 | NC_011144_1_3649514_3651364 | -
tetradecenoyl-coa cis-trans isomerization | Tetradecenoyl-CoA -> H+ + (2E)-Tetradecenoyl-CoA | cytosol | 5.3.3.8 | NC_011144_1_3649514_3651364 | -

Subsystem: oleate beta-oxidation (thioesterase-dependent, yeast)